Cardiolipin Biosynthesis CL(15:0/i-19:0/20:0/i-20:0) (PW207141)

Organism: Homo sapiens
Category: Metabolic

Summary:
Cardiolipin (CL) is an important component of the inner mitochondrial membrane where it constitutes about 20% of the total lipid composition. It is essential for the optimal function of numerous enzymes that are involved in mitochondrial energy metabolism (Wikipedia). Cardiolipin biosynthesis occurs mainly in the mitochondria, but there also exists an alternative synthesis route for CDP-diacylglycerol that takes place in the endoplasmic reticulum. This second route may supplement this pathway. All membrane-localized enzymes are coloured dark green in the image. First, dihydroxyacetone phosphate (or glycerone phosphate) from glycolysis is used by the cytosolic enzyme glycerol-3-phosphate dehydrogenase [NAD(+)] to synthesize sn-glycerol 3-phosphate. Second, the mitochondrial outer membrane enzyme glycerol-3-phosphate acyltransferase esterifies an acyl-group to the sn-1 position of sn-glycerol 3-phosphate to form 1-acyl-sn-glycerol 3-phosphate (lysophosphatidic acid or LPA). Third, the enzyme 1-acyl-sn-glycerol-3-phosphate acyltransferase converts LPA into phosphatidic acid (PA or 1,2-diacyl-sn-glycerol 3-phosphate) by esterifying an acyl-group to the sn-2 position of the glycerol backbone. PA is then transferred to the inner mitochondrial membrane to continue cardiolipin synthesis. Fourth, magnesium-dependent phosphatidate cytidylyltransferase catalyzes the conversion of PA into CDP-diacylglycerol. Fifth, CDP-diacylglycerol--glycerol-3-phosphate 3-phosphatidyltransferase synthesizes phosphatidylglycerophosphate (PGP). Sixth, phosphatidylglycerophosphatase and protein-tyrosine phosphatase dephosphorylates PGP to form phosphatidylglycerol (PG). Last, cardiolipin synthase catalyzes the synthesis of cardiolipin by transferring a phosphatidyl group from a second CDP-diacylglycerol to PG. It requires a divalent metal cation cofactor.

Reactions among these elements:
1. Dihydroxyacetone phosphate + NADH => Glycerol 3-phosphate + NAD; enzyme: Glycerol-3-phosphate dehydrogenase [NAD(+)], cytoplasmic (GPD1)
2. Pentadecanoyl-CoA + Glycerol 3-phosphate => Coenzyme A + LysoPA(15:0/0:0); enzyme: Glycerol-3-phosphate acyltransferase (GPAM), glycerol-3-phosphate acyltransferase

Proteins:
Glycerol-3-phosphate dehydrogenase [NAD(+)], cytoplasmic (GPD1, P21695); 1-Acyl-sn-glycerol-3-phosphate acyltransferase epsilon (AGPAT5, Q9NUQ2); Phosphatidate cytidylyltransferase 2 (CDS2, O95674); CDP-diacylglycerol--glycerol-3-phosphate 3-phosphatidyltransferase, mitochondrial (PGS1, Q32NB8); Phosphatidylglycerophosphatase and protein-tyrosine phosphatase 1 (PTPMT1, Q8WUK0); Glycerol-3-phosphate acyltransferase

Genes in the diagram:
GPAM

Metabolites:
Coenzyme A; Cytidine monophosphate; Cytidine triphosphate; Dihydroxyacetone phosphate; Glycerol 3-phosphate; Hydrogen Ion; Isononadecanoyl-CoA; LysoPA(15:0/0:0); NAD; NADH; Pentadecanoyl-CoA; PG(16:0/16:0); PGP(15:0/i-19:0); Phosphate; Pyrophosphate; Water

References:
PMID 16678169, PMID 21173190, PMID 22409430, PMID 16460752